One subsystem of SRR9205996.asm1 (Gibbons-Lab/2021_microbiome_course_data), a genome-scale metabolic model of an organism or community that the file does not name: 3 reactions and 3 genes.
The model file names no subsystems; reactions are grouped by the subsystem or pathway that their identifiers have in BiGG, VMH, KEGG or MetaCyc, so a group may be only a fragment of its pathway.

1. Potassium transport out via proton antiport
   H+ [extracellular space] + Potassium [cytosol] -> H+ [cytosol] + Potassium [extracellular space]
   Genes: k141_34_118

2. Nitrite transport, extracellular
   Nitrite [cytosol] <-> Nitrite [extracellular space]

3. Cation Diffusion Facilitator (Cdf) Tcdb:2.A.4.2.3
   Zinc [extracellular space] -> Zinc [cytosol]
   Genes: k141_10_138 or k141_34_241

Subsystem: Channel-type facilitator